D-arabinose degradation V in an organism or community that the file does not name
Subsystem of filtered-Reactions.tbl (DriesClose/Validation-PaRMMoSaHN), a genome-scale metabolic model of an organism or community that the file does not name. It holds 23 reactions and 3 genes.

1. Glycerol:NAD+ oxidoreductase (rxn00763_c0), EC 1.1.1.1
   NAD + Glycerol <=> H+ + NADH + D-Glyceraldehyde  (cytosol)
   Genes: KMAKEL_02950 or KMAKEL_11665 or KMAKEL_13125

2. Glycerol:NADP+ oxidoreductase (rxn00765_c0), EC 1.1.1.21, 1.1.1.139
   NADP + Glycerol <=> H+ + NADPH + D-Glyceraldehyde  (cytosol)
   Genes: KMAKEL_02950 or KMAKEL_13125

3. Xylitol:NADP+ oxidoreductase (rxn01043_c0), EC 1.1.1.21, 1.1.1.139
   NADP + Xylitol <=> H+ + NADPH + Xylose  (cytosol)
   Genes: KMAKEL_02950 or KMAKEL_13125

4. L-Arabitol:NAD+ 1-oxidoreductase (rxn01290_c0), EC 1.1.1.21, 1.1.1.139
   NAD + L-Lyxitol <=> H+ + NADH + L-Arabinose  (cytosol)
   Genes: KMAKEL_02950 or KMAKEL_13125

5. L-Arabitol:NADP+ 1-oxidoreductase (rxn01291_c0), EC 1.1.1.21, 1.1.1.139
   NADP + L-Lyxitol <=> H+ + NADPH + L-Arabinose  (cytosol)
   Genes: KMAKEL_02950 or KMAKEL_13125

6. D-Glucitol:NADP+ 1-oxidoreductase (rxn01310_c0), EC 1.1.1.21, 1.1.1.139
   NADP + Sorbitol <=> H+ + D-Glucose + NADPH  (cytosol)
   Genes: KMAKEL_02950 or KMAKEL_13125

7. Propane-1,2-diol:NAD+ 1-oxidoreductase (rxn01879_c0), EC 1.1.1.21, 1.1.1.139
   NADP + 1,2-Propanediol <=> H+ + NADPH + Lactaldehyde  (cytosol)
   Genes: KMAKEL_02950 or KMAKEL_13125

8. Lactaldehyde:NAD+ 1-oxidoreductase (rxn01835_c0), EC 1.1.1.21, 1.1.1.139
   NAD + Lactaldehyde <=> H+ + NADH + 2-Oxopropanal  (cytosol)
   Genes: KMAKEL_02950 or KMAKEL_13125

9. (R)-Lactaldehyde:NAD+ oxidoreductase (rxn01831_c0), EC 1.1.1.21, 1.1.1.139
   NAD + D-Lactaldehyde <=> H+ + NADH + 2-Oxopropanal  (cytosol)
   Genes: KMAKEL_02950

10. Alditol:NAD+ 1-oxidoreductase (rxn06252_c0), EC 1.1.1.21, 1.1.1.139
   NAD + Alditol <=> H+ + NADH + Aldose  (cytosol)
   Genes: KMAKEL_02950 or KMAKEL_13125

11. Alditol:NADP+ 1-oxidoreductase (rxn06253_c0), EC 1.1.1.21, 1.1.1.139
   NADP + Alditol <=> H+ + NADPH + Aldose  (cytosol)
   Genes: KMAKEL_02950 or KMAKEL_13125

12. galactitol:NAD+ 1-oxidoreductase (rxn11551_c0), EC 1.1.1.21, 1.1.1.139
   H+ + NADH + Galactose <=> NAD + Dulcose  (cytosol)
   Genes: KMAKEL_02950 or KMAKEL_13125

13. galactitol:NADP+ 1-oxidoreductase (rxn11552_c0), EC 1.1.1.21, 1.1.1.139
   H+ + NADPH + Galactose <=> NADP + Dulcose  (cytosol)
   Genes: KMAKEL_02950 or KMAKEL_13125

14. galactitol:NAD+ 1-oxidoreductase (rxn15122_c0), EC 1.1.1.21, 1.1.1.139
   H+ + NADH + beta D-Galactose <=> NAD + Dulcose  (cytosol)
   Genes: KMAKEL_02950 or KMAKEL_13125

15. galactitol:NADP+ 1-oxidoreductase (rxn15126_c0), EC 1.1.1.21, 1.1.1.139
   H+ + NADPH + beta D-Galactose <=> NADP + Dulcose  (cytosol)
   Genes: KMAKEL_02950 or KMAKEL_13125

16. xylitol:NADP+ oxidoreductase (rxn15189_c0), EC 1.1.1.21, 1.1.1.139
   NADP + Xylitol <=> H+ + NADPH + alpha-D-Xylose  (cytosol)
   Genes: KMAKEL_02950 or KMAKEL_13125

17. xylitol:NADP+ oxidoreductase (rxn15190_c0), EC 1.1.1.21, 1.1.1.139
   NADP + Xylitol <=> H+ + NADPH + beta-D-Xylose  (cytosol)
   Genes: KMAKEL_02950 or KMAKEL_13125

18. L-Arabitol:NAD+ 1-oxidoreductase (rxn15238_c0), EC 1.1.1.21, 1.1.1.139
   NAD + L-Lyxitol <=> H+ + NADH + beta-L-Arabinose  (cytosol)
   Genes: KMAKEL_02950 or KMAKEL_13125

19. L-Arabitol:NADP+ 1-oxidoreductase (rxn15240_c0), EC 1.1.1.21, 1.1.1.139
   NADP + L-Lyxitol <=> H+ + NADPH + beta-L-Arabinose  (cytosol)
   Genes: KMAKEL_02950 or KMAKEL_13125

20. L-Arabitol:NAD+ 1-oxidoreductase (rxn15239_c0), EC 1.1.1.21, 1.1.1.139
   NAD + L-Lyxitol <=> H+ + NADH + alpha-L-Arabinose  (cytosol)
   Genes: KMAKEL_02950 or KMAKEL_13125

21. L-Arabitol:NADP+ 1-oxidoreductase (rxn15241_c0), EC 1.1.1.21, 1.1.1.139
   NADP + L-Lyxitol <=> H+ + NADPH + alpha-L-Arabinose  (cytosol)
   Genes: KMAKEL_02950 or KMAKEL_13125

22. Propane-1,2-diol:NAD+ 1-oxidoreductase (rxn15345_c0), EC 1.1.1.21, 1.1.1.139
   NADP + (2S)-propane-1,2-diol <=> H+ + NADPH + L-Lactaldehyde  (cytosol)
   Genes: KMAKEL_02950 or KMAKEL_13125

23. Propane-1,2-diol:NAD+ 1-oxidoreductase (rxn15346_c0), EC 1.1.1.21, 1.1.1.139
   NADP + (R)-1,2-Propanediol <=> H+ + NADPH + D-Lactaldehyde  (cytosol)
   Genes: KMAKEL_02950 or KMAKEL_13125

Genes: KMAKEL_02950, KMAKEL_11665, KMAKEL_13125